Cofactor and Prosthetic Group Biosynthesis in an organism or community that the file does not name
Subsystem of SRR9275195.asm1 (Gibbons-Lab/2021_microbiome_course_data), a genome-scale metabolic model of an organism or community that the file does not name. It holds 104 reactions and 70 genes.
The model file names no subsystems; reactions are grouped by the subsystem or pathway that their identifiers have in BiGG, VMH, KEGG or MetaCyc, so a group may be only a fragment of its pathway.

1. 4-amino-4-deoxychorismate synthase (ADCS), EC 2.6.1.85
   Chorismate + L-Glutamine => 4-amino-4-deoxychorismate + L-Glutamate  (cytosol)
   Genes: k141_21_92 or k141_34_101 or (k141_21_92 and k141_34_101)

2. 4-aminobenzoate synthase (ADCL), EC 4.1.3.38
   4-amino-4-deoxychorismate => 4-Aminobenzoate + H+ + Pyruvate  (cytosol)
   Genes: k141_21_92

3. Dihydropteroate synthase (DHPS2), EC 2.5.1.15
   4-Aminobenzoate + 6-hydroxymethyl-dihydropterin pyrophosphate => Dihydropteroate + Diphosphate  (cytosol)
   Genes: k141_4_9

4. Dihydrofolate synthase (DHFS), EC 6.3.2.12, 6.3.2.17
   ATP + Dihydropteroate + L-Glutamate => ADP + 7,8-Dihydrofolate + H+ + Phosphate  (cytosol)
   Genes: k141_3_97

5. Dihydrofolate reductase (DHFR), EC 1.5.1.3
   7,8-Dihydrofolate + H+ + NADPH <=> NADP+ + 5,6,7,8-Tetrahydrofolate  (cytosol)
   Genes: k141_29_12 or k141_29_13 or k141_4_9

6. 1-deoxy-D-xylulose 5-phosphate synthase (DXPS), EC 2.2.1.7
   Glyceraldehyde 3-phosphate + H+ + Pyruvate => CO2 + 1-deoxy-D-xylulose 5-phosphate  (cytosol)
   Genes: k141_45_174

7. 1-deoxy-D-xylulose reductoisomerase (DXPRIi), EC 1.1.1.267
   1-deoxy-D-xylulose 5-phosphate + H+ + NADPH => 2-C-methyl-D-erythritol 4-phosphate + NADP+  (cytosol)
   Genes: k141_11_62

8. 2-C-methyl-D-erythritol 4-phosphate cytidylyltransferase (MEPCT), EC 2.7.7.60
   2-C-methyl-D-erythritol 4-phosphate + CTP + H+ => 4-(cytidine 5'-diphospho)-2-C-methyl-D-erythritol + Diphosphate  (cytosol)
   Genes: k141_43_35

9. 4-(cytidine 5'-diphospho)-2-C-methyl-D-erythritol kinase (CDPMEK), EC 2.7.1.148
   4-(cytidine 5'-diphospho)-2-C-methyl-D-erythritol + ATP => 2-phospho-4-(cytidine 5'-diphospho)-2-C-methyl-D-erythritol + ADP + H+  (cytosol)
   Genes: k141_21_23

10. 2-C-methyl-D-erythritol 2,4-cyclodiphosphate synthase (MECDPS), EC 4.6.1.12
   2-phospho-4-(cytidine 5'-diphospho)-2-C-methyl-D-erythritol => 2-C-methyl-D-erythritol 2,4-cyclodiphosphate + CMP  (cytosol)
   Genes: k141_45_41

11. 2C-methyl-D-erythritol 2,4 cyclodiphosphate dehydratase (MECDPDH2)
   2-C-methyl-D-erythritol 2,4-cyclodiphosphate + NADH => 1-hydroxy-2-methyl-2-(E)-butenyl 4-diphosphate + H2O + NAD+  (cytosol)
   Genes: k141_11_63

12. 1-hydroxy-2-methyl-2-(E)-butenyl 4-diphosphate reductase (dmpp) (DMPPS), EC 1.17.1.2
   1-hydroxy-2-methyl-2-(E)-butenyl 4-diphosphate + H+ + NADH => Dimethylallyl diphosphate + H2O + NAD+  (cytosol)
   Genes: k141_3_89 or k141_45_35

13. Dimethylallyltranstransferase (DMATT), EC 2.5.1.1
   Dimethylallyl diphosphate + Isopentenyl diphosphate => Geranyl diphosphate + Diphosphate  (cytosol)
   Genes: k141_3_15

14. Geranyltranstransferase (GRTT), EC 2.5.1.10
   Geranyl diphosphate + Isopentenyl diphosphate => Farnesyl diphosphate + Diphosphate  (cytosol)
   Genes: k141_11_66 or k141_3_15

15. Octaprenyl pyrophosphate synthase (OCTDPS), EC 2.5.1.90
   Farnesyl diphosphate + 5 Isopentenyl diphosphate => All-trans-Octaprenyl diphosphate + 5 Diphosphate  (cytosol)
   Genes: k141_3_15

16. 1,4-dihydroxy-2-naphthoate octaprenyltransferase (DHNAOT)
   1,4-Dihydroxy-2-naphthoate + All-trans-Octaprenyl diphosphate => 2-Demethylmenaquinone 8 + CO2 + H+ + Diphosphate  (cytosol)
   Genes: k141_29_24

17. S-adenosylmethione:2-demethylmenaquinone methyltransferase (AMMQT8_2)
   2-Demethylmenaquinone 8 + S-Adenosyl-L-methionine => S-Adenosyl-L-homocysteine + H+ + Menaquinone 8  (cytosol)

18. L-aspartate oxidase (ASPO4)
   L-Aspartate + Menaquinone 8 => H+ + Iminoaspartate + Menaquinol 8  (cytosol)
   Genes: k141_3_66

19. Quinolinate synthase (QULNS), EC 2.5.1.72
   Dihydroxyacetone phosphate + Iminoaspartate => 2 H2O + Phosphate + Quinolinate  (cytosol)
   Genes: k141_3_67

20. Nicotinate-nucleotide diphosphorylase (carboxylating) (NNDPR), EC 2.4.2.19
   2 H+ + 5-Phospho-alpha-D-ribose 1-diphosphate + Quinolinate => CO2 + Nicotinate D-ribonucleotide + Diphosphate  (cytosol)
   Genes: k141_3_65

21. 1,4-dihydroxy-2-naphthoate octaprenyltransferase (DHNAOT4), EC 2.5.1.74
   1,4-Dihydroxy-2-naphthoate + H+ + All-trans-Octaprenyl diphosphate => 2-Demethylmenaquinol 8 + CO2 + Diphosphate  (cytosol)
   Genes: k141_29_24

22. Hydroxybenzoate octaprenyltransferase (HBZOPT), EC 2.5.1.39
   4-Hydroxybenzoate + All-trans-Octaprenyl diphosphate => 3-Octaprenyl-4-hydroxybenzoate + Diphosphate  (cytosol)

23. Octaprenyl-hydroxybenzoate decarboxylase (OPHBDC), EC 4.1.1.98
   3-Octaprenyl-4-hydroxybenzoate + H+ => 2-Octaprenylphenol + CO2  (cytosol)

24. 2-Octaprenylphenol hydroxylase (OPHHX)
   2-Octaprenylphenol + 0.5 O2 => 2-Octaprenyl-6-hydroxyphenol  (cytosol)
   Genes: k141_31_3

25. Undecaprenyl diphosphate synthase (UDCPDPS), EC 2.5.1.31
   Farnesyl diphosphate + 8 Isopentenyl diphosphate + H+ => 8 Diphosphate + Undecaprenyl diphosphate  (cytosol)
   Genes: k141_11_66

26. 1-hydroxy-2-methyl-2-(E)-butenyl 4-diphosphate reductase (ipdp) (IPDPS), EC 1.17.1.2
   1-hydroxy-2-methyl-2-(E)-butenyl 4-diphosphate + H+ + NADH => H2O + Isopentenyl diphosphate + NAD+  (cytosol)
   Genes: k141_3_89 or k141_45_35

27. Thiazole phosphate synthesis (THZPSN)
   ATP + L-Cysteine + 1-deoxy-D-xylulose 5-phosphate + L-Tyrosine => 4-Hydroxy-benzyl alcohol + 4-Methyl-5-(2-phosphoethyl)-thiazole + L-Alanine + AMP + CO2 + H2O + H+ + Diphosphate  (cytosol)
   Genes: k141_3_64 or k141_45_96 or k141_45_97 or (k141_3_64 and k141_45_96) or (k141_3_64 and k141_45_97) or (k141_45_96 and k141_45_97) or (k141_3_64 and k141_45_96 and k141_45_97)

28. Thiamine-phosphate diphosphorylase (TMPPP), EC 2.5.1.3
   2-Methyl-4-amino-5-hydroxymethylpyrimidine diphosphate + 4-Methyl-5-(2-phosphoethyl)-thiazole + H+ => Diphosphate + Thiamin monophosphate  (cytosol)
   Genes: k141_11_78 or k141_11_80

29. Thiamine-phosphate kinase (TMPK), EC 2.7.4.16
   ATP + Thiamin monophosphate => ADP + Thiamine diphosphate  (cytosol)

30. Thiamin pyrophosphatase (TDP), EC 3.6.1.-, 3.6.1.15
   H2O + Thiamine diphosphate => H+ + Phosphate + Thiamin monophosphate  (cytosol)
   Genes: k141_43_83

31. Alanine transaminase (ALATA_L2)
   L-Alanine + Pyridoxal 5'-phosphate => Pyridoxamine 5'-phosphate + Pyruvate  (cytosol)
   Genes: k141_45_75

32. Hypothetical enyme (HYPOE), EC 3.1.3.74
   H2O + Pyridoxamine 5'-phosphate => Phosphate + Pyridoxamine  (cytosol)

33. Pyridoxamine kinase (PYDAMK), EC 2.7.1.35
   ATP + Pyridoxamine => ADP + H+ + Pyridoxamine 5'-phosphate  (cytosol)
   Genes: k141_36_31

34. Glutamyl-tRNA synthetase (GLUTRS), EC 6.1.1.17, 6.1.1.24
   ATP + L-Glutamate + TRNA (Glu) => AMP + L-Glutamyl-tRNA(Glu) + Diphosphate  (cytosol)
   Genes: k141_21_201

35. Glutamyl-tRNA reductase (GLUTRR), EC 1.2.1.70
   L-Glutamyl-tRNA(Glu) + H+ + NADPH => L-Glutamate 1-semialdehyde + NADP+ + TRNA (Glu)  (cytosol)

36. Glutamate-1-semialdehyde aminotransferase (G1SAT), EC 5.4.3.8
   L-Glutamate 1-semialdehyde <=> 5-Amino-4-oxopentanoate  (cytosol)
   Genes: k141_21_55

37. Porphobilinogen synthase (PPBNGS), EC 4.2.1.24
   2 5-Amino-4-oxopentanoate => 2 H2O + H+ + Porphobilinogen  (cytosol)

38. Hydroxymethylbilane synthase (HMBS), EC 2.5.1.61, 4.3.1.8
   H2O + 4 Porphobilinogen => Hydroxymethylbilane + 4 Ammonium  (cytosol)

39. Uroporphyrinogen-III synthase (UPP3S), EC 4.2.1.75
   Hydroxymethylbilane => H2O + Uroporphyrinogen III  (cytosol)

40. Uroporphyrinogen decarboxylase (uroporphyrinogen III) (UPPDC1), EC 4.1.1.37
   4 H+ + Uroporphyrinogen III => 4 CO2 + Coproporphyrinogen III  (cytosol)

41. Coproporphyrinogen oxidase (O2 required) (CPPPGO), EC 1.3.3.3
   Coproporphyrinogen III + 2 H+ + O2 => 2 CO2 + 2 H2O + Protoporphyrinogen IX  (cytosol)
   Genes: k141_51_88

42. Protoporphyrinogen oxidase (aerobic) (PPPGO), EC 1.3.3.4
   1.5 O2 + Protoporphyrinogen IX => 3 H2O + Protoporphyrin  (cytosol)

43. Ferrochelatase (FCLT), EC 4.99.1.1
   Fe2+ + Protoporphyrin => 2 H+ + Protoheme  (cytosol)

44. Oxygen Independent coproporphyrinogen-III oxidase (CPPPGO2), EC 1.3.98.3, 1.3.99.22
   2 S-Adenosyl-L-methionine + Coproporphyrinogen III => 2 CO2 + 2 5'-Deoxyadenosine + 2 L-Methionine + Protoporphyrinogen IX  (cytosol)
   Genes: k141_51_88

45. 5'-deoxyadenosine nuclosidase (5DOAN)
   5'-Deoxyadenosine + H2O => 5'-deoxyribose + Adenine  (cytosol)
   Genes: k141_43_41

46. Pyridoxal 5-phosphate synthase (PYDXS), EC 4.3.3.6
   Glyceraldehyde 3-phosphate + L-Glutamine + D-Ribulose 5-phosphate <=> L-Glutamate + 3 H2O + H+ + Phosphate + Pyridoxal 5'-phosphate  (cytosol)
   Genes: k141_45_187 or (k141_45_186 and k141_45_187)

47. D-alanine transaminase (ALATA_D2)
   D-Alanine + Pyridoxal 5'-phosphate => Pyridoxamine 5'-phosphate + Pyruvate  (cytosol)
   Genes: k141_45_75

48. Pyridoxal 5-phosphate phosphatase (PYDXPP), EC 3.1.3.74
   H2O + Pyridoxal 5'-phosphate => Phosphate + Pyridoxal  (cytosol)
   Genes: k141_6_22

49. 4-amino-2-methyl-5-phosphomethylpyrimidine synthetase (AMPMS2)
   5-amino-1-(5-phospho-D-ribosyl)imidazole + H2O + NAD+ => 4-Amino-2-methyl-5-phosphomethylpyrimidine + 2 Formate + 3 H+ + NADH  (cytosol)
   Genes: k141_11_80

50. Phosphomethylpyrimidine kinase (PMPK), EC 2.7.4.7
   4-Amino-2-methyl-5-phosphomethylpyrimidine + ATP => 2-Methyl-4-amino-5-hydroxymethylpyrimidine diphosphate + ADP  (cytosol)
   Genes: k141_11_78 or k141_36_31

51. 5-amino-6-(5-phosphoribosylamino)uracil reductase (APRAUR), EC 1.1.1.193
   5-Amino-6-(5'-phosphoribosylamino)uracil + H+ + NADPH => 5-Amino-6-(5'-phosphoribitylamino)uracil + NADP+  (cytosol)
   Genes: k141_8_10

52. Pyrimidine phosphatase (PMDPHT), EC 3.1.3.-, 3.1.3.104
   5-Amino-6-(5'-phosphoribitylamino)uracil + H2O => 4-(1-D-Ribitylamino)-5-aminouracil + Phosphate  (cytosol)

53. L-aspartate oxidase (ASPO3)
   L-Aspartate + Ubiquinone-8 => H+ + Iminoaspartate + Ubiquinol-8  (cytosol)
   Genes: k141_3_66

54. L-aspartate oxidase (ASPO5), EC 1.5.99
   L-Aspartate + Fumarate => H+ + Iminoaspartate + Succinate  (cytosol)
   Genes: k141_3_66

55. L-aspartate oxidase (ASPO6), EC 1.4.3.16
   L-Aspartate + O2 => Hydrogen peroxide + H+ + Iminoaspartate  (cytosol)
   Genes: k141_3_66

56. 3,4-Dihydroxy-2-butanone-4-phosphate synthase (DB4PS), EC 4.1.99.12
   D-Ribulose 5-phosphate => 3,4-dihydroxy-2-butanone 4-phosphate + Formate  (cytosol)

57. 1-Deoxy-D-xylulose kinase (DXYLK), EC 2.7.1
   ATP + 1-deoxy-D-xylulose => ADP + 1-deoxy-D-xylulose 5-phosphate + H+  (cytosol)
   Genes: k141_4_42

58. Erythrose 4-phosphate dehydrogenase (E4PD), EC 1.2.1.72
   D-Erythrose 4-phosphate + H2O + NAD+ <=> 4-Phospho-D-erythronate + 2 H+ + NADH  (cytosol)
   Genes: k141_3_87

59. Erythronate 4-phosphate (4per) dehydrogenase (PERD), EC 1.1.1.290
   4-Phospho-D-erythronate + NAD+ <=> H+ + NADH + 2-Oxo-3-hydroxy-4-phosphobutanoate  (cytosol)
   Genes: k141_3_139

60. R01195 (FPRA)
   Reduced ferredoxin + H+ + NADP+ => Oxidized ferredoxin + NADPH  (cytosol)
   Genes: k141_21_128

61. GDP diphosphokinase (GDPDPK), EC 2.7.6.5
   ATP + GDP => AMP + H+ + Guanosine 3',5'-bis(diphosphate)  (cytosol)
   Genes: k141_3_2 or k141_3_36

62. Guanosine-3',5'-bis(diphosphate) 3'-diphosphatase (PPGPPDP), EC 3.1.7.2
   H2O + Guanosine 3',5'-bis(diphosphate) => GDP + Diphosphate  (cytosol)
   Genes: k141_3_2 or k141_3_36

63. Glutathione oxidoreductase (GTHOr), EC 1.8.1.7
   Oxidized glutathione + H+ + NADPH <=> 2 Reduced glutathione + NADP+  (cytosol)

64. Glutathione hydralase (periplasmic) (GTHRDHpp), EC 3.4.19.13
   Reduced glutathione + H2O => Cys Gly + L-Glutamate  (periplasm)

65. GTP cyclohydrolase I (GTPCI), EC 3.5.4.16
   GTP + H2O => 2-Amino-4-hydroxy-6-(erythro-1,2,3-trihydroxypropyl)dihydropteridine triphosphate + Formate + H+  (cytosol)
   Genes: k141_4_8

66. Dihydroneopterin triphosphate pyrophosphatase (DNTPPA), EC 3.6.1.67
   2-Amino-4-hydroxy-6-(erythro-1,2,3-trihydroxypropyl)dihydropteridine triphosphate + H2O => Dihydroneopterin monophosphate + H+ + Diphosphate  (cytosol)
   Genes: k141_14_12 or k141_21_1 or k141_21_114 or k141_45_197

67. Dihydroneopterin monophosphate dephosphorylase (DNMPPA), EC 3.6.1.-
   Dihydroneopterin monophosphate + H2O => Dihydroneopterin + Phosphate  (cytosol)
   Genes: k141_14_12 or k141_21_1 or k141_45_197

68. Dihydroneopterin aldolase reversible (DHNPA2r), EC 4.1.2.25
   Dihydroneopterin <=> 6-hydroxymethyl dihydropterin + Glycolaldehyde  (cytosol)
   Genes: k141_4_10

69. 6-hydroxymethyl-dihydropterin pyrophosphokinase (HPPK2), EC 2.7.6.3
   6-hydroxymethyl dihydropterin + ATP => 6-hydroxymethyl-dihydropterin pyrophosphate + AMP + H+  (cytosol)
   Genes: k141_4_9

70. GTP diphosphokinase (GTPDPK), EC 2.7.6.5
   ATP + GTP => AMP + Guanosine 3'-diphosphate 5'-triphosphate + H+  (cytosol)
   Genes: k141_3_2 or k141_3_36

71. Guanosine 3'-diphosphate 5'-triphosphate 3'-diphosphatase (GDPTPDP), EC 3.1.7.2
   Guanosine 3'-diphosphate 5'-triphosphate + H2O => GTP + Diphosphate  (cytosol)
   Genes: k141_3_2

72. Guanosine-5'-triphosphate,3'-diphosphate diphosphatase (GTPDPDP), EC 3.6.1.11, 3.6.1.40
   Guanosine 3'-diphosphate 5'-triphosphate + H2O => H+ + Phosphate + Guanosine 3',5'-bis(diphosphate)  (cytosol)
   Genes: k141_20_16 or k141_45_62

73. Hydroxyethylthiazole kinase (HETZK), EC 2.7.1.50
   4-Methyl-5-(2-hydroxyethyl)-thiazole + ATP => 4-Methyl-5-(2-phosphoethyl)-thiazole + ADP + H+  (cytosol)
   Genes: k141_11_81

74. Hydroxymethylpyrimidine kinase (ATP) (HMPK1), EC 2.7.1.49
   4-Amino-5-hydroxymethyl-2-methylpyrimidine + ATP => 4-Amino-2-methyl-5-phosphomethylpyrimidine + ADP + H+  (cytosol)
   Genes: k141_11_78

75. Isochorismate synthase (ICHORS), EC 5.4.4.2
   Chorismate <=> Isochorismate  (cytosol)

76. Lipoyl-adenylate protein ligase (LIPAMPL)
   Lipoyl-AMP => AMP + Lipoate (protein bound)  (cytosol)
   Genes: k141_35_48

77. L threonine kinase (LTHRK), EC 2.7.1.177
   ATP + L-Threonine => ADP + H+ + L-Threonine O-3-phosphate  (cytosol)
   Genes: k141_20_60 or k141_21_93

78. NAD diphosphatase (NADDP), EC 3.6.1.22, 3.6.1.9
   H2O + NAD+ => AMP + 2 H+ + NMN  (cytosol)
   Genes: k141_11_17 or k141_35_53

79. Nicotinamide-nucleotide adenylyltransferase (NMNAT), EC 2.7.7.1, 2.7.7.18
   ATP + H+ + NMN => NAD+ + Diphosphate  (cytosol)
   Genes: k141_45_72

80. NAD kinase (NADK), EC 2.7.1.23
   ATP + NAD+ => ADP + H+ + NADP+  (cytosol)
   Genes: k141_45_84

81. NAD nucleosidase (NADN), EC 3.2.2.5, 3.2.2.6, 3.5.1.-
   H2O + NAD+ => ADPribose + H+ + Nicotinamide  (cytosol)

82. NAD synthase (nh3) (NADS1), EC 6.3.1.5, 6.3.5.1
   ATP + Deamino-NAD+ + Ammonium => AMP + H+ + NAD+ + Diphosphate  (cytosol)
   Genes: k141_36_11

83. Nicotinic acid mononucleotide pyrophosphorylase (NAMNPP), EC 6.3.4.21
   ATP + H2O + Nicotinate + 5-Phospho-alpha-D-ribose 1-diphosphate => ADP + Nicotinate D-ribonucleotide + Phosphate + Diphosphate  (cytosol)
   Genes: k141_43_81

84. PDBL_3
   Dihydroxyacetone phosphate + L-Glutamine + D-Ribulose 5-phosphate => L-Glutamate + 3 H2O + H+ + Phosphate + Pyridoxal 5'-phosphate  (cytosol)
   Genes: k141_45_186 and k141_45_187

85. PDBL_4
   Dihydroxyacetone phosphate + L-Glutamine + Alpha-D-Ribose 5-phosphate => L-Glutamate + 3 H2O + H+ + Phosphate + Pyridoxal 5'-phosphate  (cytosol)
   Genes: k141_45_186 and k141_45_187

86. Phosphopantothenoylcysteine decarboxylase (PPCDC), EC 4.1.1.36
   N-((R)-4-Phosphopantothenoyl)-L-cysteine + H+ => CO2 + Pantetheine 4'-phosphate  (cytosol)

87. Pantetheine-phosphate adenylyltransferase (PTPATi), EC 2.7.7.3
   ATP + H+ + Pantetheine 4'-phosphate => Dephospho-CoA + Diphosphate  (cytosol)
   Genes: k141_43_69 or k141_45_34

88. Dephospho-CoA kinase (DPCOAK), EC 2.7.1.24
   ATP + Dephospho-CoA => ADP + CoA + H+  (cytosol)
   Genes: k141_45_34

89. Riboflavin synthase (RBFSb), EC 2.5.1.9
   2 6,7-Dimethyl-8-(1-D-ribityl)lumazine => 4-(1-D-Ribitylamino)-5-aminouracil + Riboflavin C17H20N4O6  (cytosol)

90. Riboflavin kinase (RBFK), EC 2.7.1.26
   ATP + Riboflavin C17H20N4O6 => ADP + FMN C17H19N4O9P + H+  (cytosol)
   Genes: k141_10_30

91. FMN adenylyltransferase (FMNAT), EC 2.7.7.2
   ATP + FMN C17H19N4O9P + H+ => FAD + Diphosphate  (cytosol)
   Genes: k141_10_30

92. FMN reductase (FMNRx), EC 1.5.1.-, 1.5.1.36, 1.5.1.39, 1.5.1.41, 1.5.1.42
   FMN C17H19N4O9P + H+ + NADH => Reduced FMN + NAD+  (cytosol)

93. O-succinylbenzoate-CoA synthase (SUCBZS), EC 4.2.1.113
   2-Succinyl-6-hydroxy-2,4-cyclohexadiene-1-carboxylate => H2O + O-Succinylbenzoate  (cytosol)

94. O-succinylbenzoate-CoA ligase (SUCBZL), EC 6.2.1.26
   ATP + CoA + O-Succinylbenzoate => AMP + Diphosphate + O-Succinylbenzoyl-CoA  (cytosol)
   Genes: k141_51_77

95. Naphthoate synthase (NPHS), EC 4.1.3.36
   O-Succinylbenzoyl-CoA => CoA + 1,4-Dihydroxy-2-naphthoate  (cytosol)

96. Tyrosine lyase (TYRL), EC 4.1.99.19
   S-Adenosyl-L-methionine + NADPH + L-Tyrosine => P-Cresol + 5'-Deoxyadenosine + Dehydroglycine + H+ + L-Methionine + NADP+  (cytosol)
   Genes: k141_45_97

97. 3-methyl-2-oxobutanoate hydroxymethyltransferase (MOHMT), EC 2.1.2.11
   3-Methyl-2-oxobutanoate + H2O + 5,10-Methylenetetrahydrofolate => 2-Dehydropantoate + 5,6,7,8-Tetrahydrofolate  (cytosol)

98. 2-dehydropantoate 2-reductase (DPR), EC 1.1.1.169
   2-Dehydropantoate + H+ + NADPH => NADP+ + (R)-Pantoate  (cytosol)
   Genes: k141_21_144 or k141_21_145

99. Pantothenate synthase (PANTS), EC 6.3.2.1
   Beta-Alanine + ATP + (R)-Pantoate => AMP + H+ + (R)-Pantothenate + Diphosphate  (cytosol)
   Genes: k141_34_52

100. Pantothenate kinase (PNTK), EC 2.7.1.33
   ATP + (R)-Pantothenate => D-4'-Phosphopantothenate + ADP + H+  (cytosol)
   Genes: k141_45_206

101. 4-Hydroxy-L-threonine kinase (4HTHRK), EC 2.7.1
   4-Hydroxy-L-threonine + ATP => ADP + H+ + O-Phospho-4-hydroxy-L-threonine  (cytosol)

102. 4-Hydroxy-L-threonine synthase (4HTHRS), EC 4.2.3.1
   H2O + O-Phospho-4-hydroxy-L-threonine => 4-Hydroxy-L-threonine + Phosphate  (cytosol)
   Genes: k141_45_76

103. Pyridoxine 5-phosphate phosphatase (PDXPP), EC 3.1.3.74
   H2O + Pyridoxine 5'-phosphate => Phosphate + Pyridoxine  (cytosol)
   Genes: k141_6_22

104. Pyridoxine kinase (PYDXNK), EC 2.7.1.35
   ATP + Pyridoxine => ADP + H+ + Pyridoxine 5'-phosphate  (cytosol)
   Genes: k141_36_31

Genes: k141_45_76, k141_43_41, k141_21_92, k141_34_101, k141_45_75, k141_11_80, k141_8_10, k141_3_66, k141_21_23, k141_51_88, k141_29_12, k141_29_13, k141_4_9, k141_3_97, k141_29_24, k141_4_10, k141_3_15, k141_3_89, k141_45_35, k141_14_12, k141_21_1, k141_45_197, k141_21_114, k141_45_34, k141_21_144, k141_21_145, k141_11_62, k141_45_174, k141_4_42, k141_3_87, k141_10_30, k141_21_128, k141_21_55, k141_3_2, k141_3_36, k141_21_201, k141_11_66, k141_4_8, k141_20_16, k141_45_62, k141_11_81, k141_11_78, k141_35_48, k141_20_60, k141_21_93, k141_11_63, k141_45_41, k141_43_35, k141_11_17, k141_35_53, k141_45_84, k141_36_11, k141_43_81, k141_45_72, k141_3_65, k141_31_3, k141_34_52, k141_45_186, k141_45_187, k141_6_22, k141_3_139, k141_36_31, k141_45_206, k141_43_69, k141_3_67, k141_51_77, k141_43_83, k141_3_64, k141_45_96, k141_45_97